Organism: Homo sapiens
Category: Metabolic

## Summary
A triglyceride (TG, triacylglycerol, TAG, or triacylglyceride) is an ester derived from glycerol and three fatty acids. Triglycerides are the main constituents of body fat in humans and other animals, as well as vegetable fat. They are also present in the blood to enable the bidirectional transference of adipose fat and blood glucose from the liver, and are a major component of human skin oils. (Wikipedia) De novo biosynthesis of triglycerides is also known as the phosphatidic acid pathway, and it is mainly associated with the liver and adipose tissue. All membrane-localized enzymes are coloured dark green in the image. First, dihydroxyacetone phosphate (or glycerone phosphate) from glycolysis is used by the cytosolic enzyme glycerol-3-phosphate dehydrogenase [NAD(+)] to synthesize sn-glycerol 3-phosphate. Second, the mitochondrial outer membrane enzyme glycerol-3-phosphate acyltransferase esterifies an acyl-group to the sn-1 position of sn-glycerol 3-phosphate to form 1-acyl-sn-glycerol 3-phosphate (lysophosphatidic acid or LPA). The next three steps are localized to the endoplasmic reticulum membrane. The enzyme 1-acyl-sn-glycerol-3-phosphate acyltransferase converts LPA into phosphatidic acid (1,2-diacyl-sn-glycerol 3-phosphate) by esterifying an acyl-group to the sn-2 position of the glycerol backbone. Next, magnesium-dependent phosphatidate phosphatase catalyzes the conversion of phosphatidic acid into diacylglycerol. Last, the enzyme diacylglycerol O-acyltransferase synthesizes triacylglycerol from diacylglycerol and a fatty acyl-CoA.

## Proteins
Glycerol-3-phosphate acyltransferase 1, mitochondrial (GPAM, Q9HCL2); Glycerol-3-phosphate dehydrogenase [NAD(+)], cytoplasmic (GPD1, P21695); 1-acyl-sn-glycerol-3-phosphate acyltransferase alpha (AGPAT1, Q99943); Diacylglycerol O-acyltransferase 1 (DGAT1, O75907); Phosphatidate phosphatase LPIN1 (LPIN1, Q14693)

## Metabolites
Coenzyme A; DG(i-22:0/i-17:0/0:0); Dihydroxyacetone phosphate; Eicosanoyl-CoA; Glycerol 3-phosphate; Hydrogen Ion; Isodocosanoyl-CoA; Isoheptadecanoyl-CoA; LPA(i-22:0/0:0); NAD; NADH; PA(i-22:0/i-17:0); Phosphate; TG(i-22:0/i-17:0/20:0); Water

## Reactions
1. NADH + Dihydroxyacetone phosphate + Hydrogen Ion => NAD + Glycerol 3-phosphate; enzyme: Glycerol-3-phosphate dehydrogenase [NAD(+)], cytoplasmic (GPD1)
2. Isodocosanoyl-CoA + Glycerol 3-phosphate => Coenzyme A + LPA(i-22:0/0:0); enzyme: Glycerol-3-phosphate acyltransferase 1, mitochondrial (GPAM)
3. LPA(i-22:0/0:0) + Isoheptadecanoyl-CoA => Coenzyme A + PA(i-22:0/i-17:0); enzyme: 1-acyl-sn-glycerol-3-phosphate acyltransferase alpha (AGPAT1)
4. Water + PA(i-22:0/i-17:0) => DG(i-22:0/i-17:0/0:0) + Phosphate; enzyme: Phosphatidate phosphatase LPIN1 (LPIN1)
5. Eicosanoyl-CoA + DG(i-22:0/i-17:0/0:0) => Coenzyme A + TG(i-22:0/i-17:0/20:0); enzyme: Diacylglycerol O-acyltransferase 1 (DGAT1)

## Linked pathways
Glycolysis via Dihydroxyacetone phosphate

## References
PMID 18238778, PMID 21873652, PMID 16214399, PMID 8944226, PMID 24549054, PMID 7772607, PMID 14702039, PMID 17974005

Pathway: De Novo Triacylglycerol Biosynthesis TG(i-22:0/i-17:0/20:0) (SMP0042255, PW043159)